Valine, leucine and isoleucine degradation - Synechococcus sp. RCC307
KEGG pathway syr00280
Organism: Synechococcus sp. RCC307 (Prokaryotes > Bacteria > Cyanobacteriota > Synechococcus)
Genes are placed on KEGG's reference pathway by orthology. The organism may not use every step.
Class: Metabolism > Amino acid metabolism

[Reactions]
- L-Leucine <=> 4-Methyl-2-oxopentanoate. L-Leucine + 2-Oxoglutarate <=> 4-Methyl-2-oxopentanoate + L-Glutamate (R01090, EC 2.6.1.42). Catalysed by branched-chain amino acid aminotransferase: ilvE (SynRCC307_1208).
- Enzyme N6-(dihydrolipoyl)lysine => Enzyme N6-(lipoyl)lysine. Enzyme N6-(dihydrolipoyl)lysine + NAD+ <=> Enzyme N6-(lipoyl)lysine + NADH + H+ (R07618, EC 1.8.1.4). Catalysed by dihydrolipoyl dehydrogenase: lpdA (SynRCC307_0615).
- L-Leucine <=> 4-Methyl-2-oxopentanoate. L-Leucine + H2O + NAD+ <=> 4-Methyl-2-oxopentanoate + Ammonia + NADH + H+ (R01088, EC 1.4.1.9). Catalysed by leucine dehydrogenase: SynRCC307_2295.
- (S)-3-Hydroxyisobutyrate <=> (S)-Methylmalonate semialdehyde. (S)-3-Hydroxyisobutyrate + NAD+ <=> (S)-Methylmalonate semialdehyde + NADH + H+ (R05066, EC 1.1.1.31). Catalysed by 3-hydroxyisobutyrate dehydrogenase: SynRCC307_0898.
- (S)-Methylmalonate semialdehyde => Methylmalonate. (S)-Methylmalonate semialdehyde + NAD+ + H2O <=> Methylmalonate + NADH + H+ (R03869, EC 1.2.1.3). Catalysed by aldehyde dehydrogenase (NAD+): SynRCC307_0455.
- L-Valine <=> 3-Methyl-2-oxobutanoic acid. L-Valine + 2-Oxoglutarate <=> 3-Methyl-2-oxobutanoic acid + L-Glutamate (R01214, EC 2.6.1.42). Catalysed by branched-chain amino acid aminotransferase: ilvE.
- L-Valine <=> 3-Methyl-2-oxobutanoic acid. L-Valine + H2O + NAD+ <=> 3-Methyl-2-oxobutanoic acid + Ammonia + NADH + H+ (R01434, EC 1.4.1.9). Catalysed by leucine dehydrogenase: SynRCC307_2295.
- L-Isoleucine <=> (S)-3-Methyl-2-oxopentanoic acid. L-Isoleucine + 2-Oxoglutarate <=> (S)-3-Methyl-2-oxopentanoic acid + L-Glutamate (R02199, EC 2.6.1.42). Catalysed by branched-chain amino acid aminotransferase: ilvE.
